One subsystem of 908337.3 (emmamglass/ProbioticsAndWomensHealth), a genome-scale metabolic model of Eremococcus coleocola ACS-139-V-Col8: 12 reactions and 12 genes.
The model file names no subsystems; reactions are grouped by the subsystem or pathway that their identifiers have in BiGG, VMH, KEGG or MetaCyc, so a group may be only a fragment of its pathway.
The model names genes by KEGG entries, such as vah:G7081_07465. These are probably homologs, not this organism's own genes.

1. dihydrolipoylprotein:NAD+ oxidoreductase, EC 1.8.1.4
   Dihydrolipolprotein + NAD <-> Lipoylprotein + NADH + H+  (cytosol)
   Genes: vah:G7081_07465 or vte:BHY08_04490 or slz:B5P37_05650

2. L-Threonine:NAD+ oxidoreductase, EC 1.1.1.103
   L-Threonine + NAD <-> L-2-Amino-acetoacetate + NADH + H+  (cytosol)
   Genes: spib:G8759_17270

3. Acetyl-Coa:Glycine C-Acetyltransferase, EC 2.3.1.29
   Acetyl-CoA + Glycine <-> CoA + L-2-Amino-acetoacetate  (cytosol)
   Genes: bon:A361_12195

4. R09800, EC 3.5.4.44
   Ectoine + H2O <-> (2S)-2-acetamido-4-aminobutanoate  (cytosol)
   Genes: keb:GXN75_13265 or vil:CFK37_11340

5. D-Serine Ammonia-Lyase, EC 4.3.1.18
   D-Serine -> NH3 + Pyruvate  (cytosol)
   Genes: carc:NY10_1546

6. D-Glycerate Dehydrogenase, EC 1.1.1.79, 1.1.1.81
   NADP + Glycerate <-> Hydroxypyruvate + NADPH + H+  (cytosol)
   Genes: bhk:B4U37_21225

7. D-Glycerate Dehydrogenase, EC 1.1.1.26, 1.1.1.29, 1.1.1.81
   NAD + Glycerate <-> NADH + H+ + Hydroxypyruvate  (cytosol)
   Genes: bhk:B4U37_21225

8. Rxn0-5234.M.Chlamyexp.L-Allo-Threonine, EC 4.1.2.48, 4.1.2.49, 4.1.2.5
   L-Allothreonine <-> Glycine + Acetaldehyde  (cytosol)
   Genes: srp:SSUST1_1061

9. Threonine Aldolase, EC 4.1.2.5
   L-Threonine <-> Glycine + Acetaldehyde  (cytosol)
   Genes: srp:SSUST1_1061

10. Creatine amidinohydrolase, EC 3.5.3.3
   Creatine + H2O -> Urea + Sarcosine  (cytosol)
   Genes: dva:DAD186_08130

11. ATP:L-aspartate 4-phosphotransferase, EC 2.7.2.4
   ATP + L-Aspartate <-> 4-Phospho-L-aspartate + ADP  (cytosol)

12. Aspartate-Semialdehyde Dehydrogenase, EC 1.2.1.11
   4-Phospho-L-aspartate + NADPH + H+ <-> L-Aspartate4-semialdehyde + NADP + Phosphate  (cytosol)
   Genes: kci:CKCE_0405

Subsystem: Glycine, serine and threonine metabolism